Organism: Homo sapiens
Category: Metabolic

Description:
A triglyceride (TG, triacylglycerol, TAG, or triacylglyceride) is an ester derived from glycerol and three fatty acids. Triglycerides are the main constituents of body fat in humans and other animals, as well as vegetable fat. They are also present in the blood to enable the bidirectional transference of adipose fat and blood glucose from the liver, and are a major component of human skin oils. (Wikipedia) De novo biosynthesis of triglycerides is also known as the phosphatidic acid pathway, and it is mainly associated with the liver and adipose tissue. All membrane-localized enzymes are coloured dark green in the image. First, dihydroxyacetone phosphate (or glycerone phosphate) from glycolysis is used by the cytosolic enzyme glycerol-3-phosphate dehydrogenase [NAD(+)] to synthesize sn-glycerol 3-phosphate. Second, the mitochondrial outer membrane enzyme glycerol-3-phosphate acyltransferase esterifies an acyl-group to the sn-1 position of sn-glycerol 3-phosphate to form 1-acyl-sn-glycerol 3-phosphate (lysophosphatidic acid or LPA). The next three steps are localized to the endoplasmic reticulum membrane. The enzyme 1-acyl-sn-glycerol-3-phosphate acyltransferase converts LPA into phosphatidic acid (1,2-diacyl-sn-glycerol 3-phosphate) by esterifying an acyl-group to the sn-2 position of the glycerol backbone. Next, magnesium-dependent phosphatidate phosphatase catalyzes the conversion of phosphatidic acid into diacylglycerol. Last, the enzyme diacylglycerol O-acyltransferase synthesizes triacylglycerol from diacylglycerol and a fatty acyl-CoA.

Steps:
1. NADH + Dihydroxyacetone phosphate + Hydrogen Ion => NAD + Glycerol 3-phosphate; catalysed by Glycerol-3-phosphate dehydrogenase [NAD(+)], cytoplasmic (GPD1)
2. Eicosanoyl-CoA + Glycerol 3-phosphate => Coenzyme A + LPA(20:0/0:0); catalysed by Glycerol-3-phosphate acyltransferase 1, mitochondrial (GPAM)
3. Clupanodonoyl-CoA + LPA(20:0/0:0) => Coenzyme A + PA(20:0/22:5(7Z,10Z,13Z,16Z,19Z)); catalysed by 1-acyl-sn-glycerol-3-phosphate acyltransferase alpha (AGPAT1)
4. Water + PA(20:0/22:5(7Z,10Z,13Z,16Z,19Z)) => DG(20:0/22:5(7Z,10Z,13Z,16Z,19Z)/0:0) + Phosphate; catalysed by Phosphatidate phosphatase LPIN1 (LPIN1)
5. DG(20:0/22:5(7Z,10Z,13Z,16Z,19Z)/0:0) + gamma-Linolenoyl-CoA => Coenzyme A + TG(20:0/22:5(7Z,10Z,13Z,16Z,19Z)/18:3(6Z,9Z,12Z)); catalysed by Diacylglycerol O-acyltransferase 1 (DGAT1)

Linked pathways:
Glycolysis via Dihydroxyacetone phosphate

Proteins:
Glycerol-3-phosphate acyltransferase 1, mitochondrial (GPAM, Q9HCL2); Glycerol-3-phosphate dehydrogenase [NAD(+)], cytoplasmic (GPD1, P21695); 1-acyl-sn-glycerol-3-phosphate acyltransferase alpha (AGPAT1, Q99943); Diacylglycerol O-acyltransferase 1 (DGAT1, O75907); Phosphatidate phosphatase LPIN1 (LPIN1, Q14693)

Metabolites:
Clupanodonoyl-CoA; Coenzyme A; DG(20:0/22:5(7Z,10Z,13Z,16Z,19Z)/0:0); Dihydroxyacetone phosphate; Eicosanoyl-CoA; Glycerol 3-phosphate; Hydrogen Ion; LPA(20:0/0:0); NAD; NADH; PA(20:0/22:5(7Z,10Z,13Z,16Z,19Z)); Phosphate; TG(20:0/22:5(7Z,10Z,13Z,16Z,19Z)/18:3(6Z,9Z,12Z)); Water; gamma-Linolenoyl-CoA

References:
PMID 18238778, PMID 21873652, PMID 16214399, PMID 8944226, PMID 24549054, PMID 7772607, PMID 14702039, PMID 17974005

Pathway: De Novo Triacylglycerol Biosynthesis TG(20:0/22:5(7Z,10Z,13Z,16Z,19Z)/18:3(6Z,9Z,12Z)) (SMP0019444, PW020319)